One subsystem of EMBL GEMs Gordonibacter massiliensis Marseille P2775, a genome-scale metabolic model of Gordonibacter massiliensis Marseille P2775: 8 reactions and 8 genes.
The model file names no subsystems; reactions are grouped by the subsystem or pathway that their identifiers have in BiGG, VMH, KEGG or MetaCyc, so a group may be only a fragment of its pathway.

1. Acetate kinase, EC 2.7.2.15
   Acetate + ATP <=> Acetyl phosphate + ADP  (cytosol)
   Genes: WP_080142984.1 or WP_080143476.1

2. Phosphotransacetylase, EC 2.3.1.8
   Acetyl-CoA + Phosphate <=> Acetyl phosphate + CoA  (cytosol)
   Genes: WP_080142985.1

3. Acetyl-CoA synthetase, EC 6.2.1.1
   Acetate + ATP + CoA => Acetyl-CoA + AMP + Diphosphate  (cytosol)
   Genes: WP_080142621.1

4. Aldose reductase (acetol)
   Acetol + H+ + NADPH => (S)-Propane-1,2-diol + NADP+  (cytosol)

5. Sodium transport out via ABC system, EC 3.6.3.15, 3.6.3.7
   ATP [cytosol] + H2O [cytosol] + Sodium [cytosol] => ADP [cytosol] + H+ [cytosol] + Phosphate [cytosol] + Sodium [extracellular space]
   Genes: WP_080145023.1 and WP_080145024.1

6. Oxaloacetate decarboxylase, EC 4.1.1.3
   H+ + Oxaloacetate => CO2 + Pyruvate  (cytosol)
   Genes: WP_080144617.1

7. Alcohol dehydrogenase  reverse rxn  acetaldehyde   ethanol, EC 1.1.1.71
   Acetaldehyde + H+ + NADH => Ethanol + NAD+  (cytosol)
   Genes: WP_080143695.1

8. Alcohol dehydrogenase (ethanol), EC 1.1.1.71
   Ethanol + NAD+ <=> Acetaldehyde + H+ + NADH  (cytosol)
   Genes: WP_080143695.1

Subsystem: Pyruvate metabolism